One subsystem of EMBL GEMs Acinetobacter baumannii AB030, a genome-scale metabolic model of Acinetobacter baumannii AB030: 23 reactions and 21 genes.
The model file names no subsystems; reactions are grouped by the subsystem or pathway that their identifiers have in BiGG, VMH, KEGG or MetaCyc, so a group may be only a fragment of its pathway.

1. Adenylosuccinate synthase, EC 6.3.4.4
   L-Aspartate + GTP + IMP → N6-(1,2-Dicarboxyethyl)-AMP + GDP + 2 H+ + Phosphate  (cytosol)
   Genes: WP_042791376.1

2. Adenylsuccinate lyase, EC 4.3.2.2
   N6-(1,2-Dicarboxyethyl)-AMP ⇌ AMP + Fumarate  (cytosol)
   Genes: purB [WP_000993080_1]

3. Adenylosuccinate lyase, EC 4.3.2.2
   (S)-2-[5-Amino-1-(5-phospho-D-ribosyl)imidazole-4-carboxamido]succinate ⇌ 5-Amino-1-(5-Phospho-D-ribosyl)imidazole-4-carboxamide + Fumarate  (cytosol)
   Genes: purB [WP_000993080_1]

4. Phosphoribosylaminoimidazolecarboxamide formyltransferase, EC 2.1.2.3
   10-Formyltetrahydrofolate + 5-Amino-1-(5-Phospho-D-ribosyl)imidazole-4-carboxamide ⇌ 5-Formamido-1-(5-phospho-D-ribosyl)imidazole-4-carboxamide + 5,6,7,8-Tetrahydrofolate  (cytosol)
   Genes: WP_000153210.1

5. IMP cyclohydrolase, EC 3.5.4.10
   H2O + IMP ⇌ 5-Formamido-1-(5-phospho-D-ribosyl)imidazole-4-carboxamide  (cytosol)
   Genes: WP_000153210.1

6. Phosphoribosylglycinamide formyltransferase, EC 2.1.2.2
   10-Formyltetrahydrofolate + N1-(5-Phospho-D-ribosyl)glycinamide ⇌ N2-Formyl-N1-(5-phospho-D-ribosyl)glycinamide + H+ + 5,6,7,8-Tetrahydrofolate  (cytosol)
   Genes: WP_000975533.1

7. Phosphoribosylformylglycinamidine synthase, EC 6.3.5.3
   ATP + N2-Formyl-N1-(5-phospho-D-ribosyl)glycinamide + L-Glutamine + H2O → ADP + 2-(Formamido)-N1-(5-phospho-D-ribosyl)acetamidine + L-Glutamate + H+ + Phosphate  (cytosol)
   Genes: WP_042791506.1

8. Phosphoribosylaminoimidazole synthase, EC 6.3.3.1
   ATP + 2-(Formamido)-N1-(5-phospho-D-ribosyl)acetamidine → ADP + 5-amino-1-(5-phospho-D-ribosyl)imidazole + 2 H+ + Phosphate  (cytosol)
   Genes: purM [WP_000071984_1]

9. Aspartate carbamoyltransferase, EC 2.1.3.2
   L-Aspartate + Carbamoyl phosphate → N-Carbamoyl-L-aspartate + H+ + Phosphate  (cytosol)
   Genes: WP_000546640.1

10. Dihydroorotase, EC 3.5.2.3
   (S)-Dihydroorotate + H2O ⇌ N-Carbamoyl-L-aspartate + H+  (cytosol)
   Genes: WP_000029356.1 or WP_001084867.1

11. CTP synthase (glutamine), EC 6.3.4.2
   ATP + L-Glutamine + H2O + UTP → ADP + CTP + L-Glutamate + 2 H+ + Phosphate  (cytosol)
   Genes: WP_000148658.1

12. Dihydoorotic acid dehydrogenase (quinone8)
   (S)-Dihydroorotate + Ubiquinone-8 → Orotate + Ubiquinol-8  (cytosol)
   Genes: WP_000966987.1

13. Orotate phosphoribosyltransferase, EC 2.4.2.10
   Orotidine 5'-phosphate + Diphosphate ⇌ Orotate + 5-Phospho-alpha-D-ribose 1-diphosphate  (cytosol)
   Genes: pyrE [WP_000211303_1]

14. Glutamine phosphoribosyldiphosphate amidotransferase, EC 2.4.2.14
   L-Glutamine + H2O + 5-Phospho-alpha-D-ribose 1-diphosphate → L-Glutamate + Diphosphate + 5-Phospho-beta-D-ribosylamine  (cytosol)
   Genes: WP_000334671.1

15. Phosphoribosylglycinamide synthase, EC 6.3.4.13
   ATP + Glycine + 5-Phospho-beta-D-ribosylamine ⇌ ADP + N1-(5-Phospho-D-ribosyl)glycinamide + H+ + Phosphate  (cytosol)
   Genes: WP_001024113.1

16. GAR transformylase-T, EC 2.1.2.-
   ATP + Formate + N1-(5-Phospho-D-ribosyl)glycinamide → ADP + N2-Formyl-N1-(5-phospho-D-ribosyl)glycinamide + H+ + Phosphate  (cytosol)
   Genes: WP_000117342.1

17. Dihydroorotic acid (menaquinone-8)
   (S)-Dihydroorotate + Menaquinone 8 → Menaquinol 8 + Orotate  (cytosol)
   Genes: WP_000966987.1

18. Dihydoorotic acid dehydrogenase  irreversible, EC 1.3.99.11
   (S)-Dihydroorotate + O2 → Hydrogen peroxide + Orotate  (cytosol)
   Genes: WP_000966987.1

19. IMP dehydrogenase, EC 1.1.1.205
   H2O + IMP + NAD+ → H+ + NADH + Xanthosine 5'-phosphate  (cytosol)
   Genes: FQU82_RS11505 [WP_000156920_1] or guaB [WP_000956023_1]

20. GMP synthase, EC 6.3.5.2
   ATP + Ammonium + Xanthosine 5'-phosphate → AMP + GMP + 2 H+ + Diphosphate  (cytosol)
   Genes: FQU82_RS17180 [WP_000835293_1]

21. GMP synthase, EC 6.3.5.2
   ATP + L-Glutamine + H2O + Xanthosine 5'-phosphate → AMP + L-Glutamate + GMP + 2 H+ + Diphosphate  (cytosol)
   Genes: FQU82_RS17180 [WP_000835293_1] or WP_042791550.1

22. Orotidine-5'-phosphate decarboxylase, EC 4.1.1.23
   H+ + Orotidine 5'-phosphate → CO2 + UMP  (cytosol)
   Genes: WP_000392928.1

23. Phosphoribosylaminoimidazolesuccinocarboxamide synthase, EC 6.3.2.6
   5-amino-1-(5-phospho-D-ribosyl)imidazole-4-carboxylate + L-Aspartate + ATP → (S)-2-[5-Amino-1-(5-phospho-D-ribosyl)imidazole-4-carboxamido]succinate + ADP + H+ + Phosphate  (cytosol)
   Genes: purC [WP_000917863_1]

Genes: purB, WP_042791376.1, WP_000153210.1, WP_000546640.1, WP_000148658.1, WP_000966987.1, WP_000029356.1, WP_001084867.1, WP_000975533.1, WP_000117342.1, WP_000334671.1, FQU82_RS17180, WP_042791550.1, FQU82_RS11505, guaB, WP_000392928.1, pyrE, WP_001024113.1, purM, purC, WP_042791506.1

Subsystem: Purine and Pyrimidine Biosynthesis